1217648.3 (emmamglass/ProbioticsAndWomensHealth): Fatty Acid Degradation
Organism: Acinetobacter beijerinckii CIP 110307
11 reactions and 37 genes.
The model file names no subsystems; reactions are grouped by the subsystem or pathway that their identifiers have in BiGG, VMH, KEGG or MetaCyc, so a group may be only a fragment of its pathway.
Gene identifiers with a prefix, such as fre:Franean1_4497, appear to be sequence matches in KEGG and can belong to other species.

- Butyryl-CoA + FAD <=> Crotonyl-CoA + FADH2 in the cytosol. Butanoyl-CoA:oxygen 2-oxidoreductase (EC 1.3.3.6, 1.3.8.1, 1.3.99.-), encoded by fre:Franean1_4497 or ahl:AHTJS_16235 or ajn:BVL33_01335 or ahl:AHTJS_11720 or bme:BMEII0495 or pbf:CFX0092_A0395 or fnu:FN1424 or ajn:BVL33_14955 or ads:FPL17_04005 or ret:RHE_CH00557 or ahl:AHTJS_07470 or ajn:BVL33_14950 or mbas:ALGA_2264 or tsm:ASU32_13975 or acac:EYQ97_11995.
- H2O + Crotonyl-CoA <=> (S)-3-Hydroxybutyryl-CoA in the cytosol. Probable Enoyl-Coa Hydratase/Isomerase (EC 4.2.1.-, 4.2.1.17, 4.2.1.55), encoded by tmc:LMI_2021 or palg:HFP57_05665 or dex:HWD60_13890 or ahl:AHTJS_11815 or tos:Theos_1793 or ahl:AHTJS_16230 or ajn:BVL33_14410 or ads:FPL17_12680.
- (S)-3-Hydroxybutyryl-CoA <=> (R)-3-Hydroxybutanoyl-CoA in the cytosol. (S)-3-Hydroxybutanoyl-CoA 3-epimerase (EC 5.1.2.3), encoded by ajn:BVL33_14410 or ads:FPL17_12680.
- NAD + (S)-3-Hydroxybutyryl-CoA <=> NADH + H+ + Acetoacetyl-CoA in the cytosol. Long-Chain-3-Hydroxyacyl-Coa Dehydrogenase (EC 1.1.1.211, 1.1.1.35), encoded by ajn:BVL33_14410 or ads:FPL17_12680.
- 2 Acetyl-CoA <=> Acetoacetyl-CoA + CoA in the cytosol. Acetyl-Coa C-Acyltransferase, Putative / 3-Ketoacyl-Coa Thiolase, Putative (EC 2.3.1.9), encoded by ahl:AHTJS_06795 or ahl:AHTJS_03195 or ajn:BVL33_09790 or ahl:AHTJS_03265.
- (2E)-Dodecenoyl-CoA + FADH2 => Lauroyl-CoA + FAD in the cytosol. Lauroyl-CoA:(acceptor) 2,3-oxidoreductase (EC 1.3.3.6, 1.3.99.-, 1.3.99.13), encoded by fre:Franean1_4497 or ajn:BVL33_01335 or ahl:AHTJS_11720 or bme:BMEII0495 or pbf:CFX0092_A0395 or ajn:BVL33_14955 or ads:FPL17_04005 or ret:RHE_CH00557 or ahl:AHTJS_07470 or ajn:BVL33_14950 or tsm:ASU32_13975.
- (2E)-Octenoyl-CoA + FADH2 => Octanoyl-CoA + FAD in the cytosol. Octanoyl-CoA:oxygen 2-oxidoreductase (EC 1.3.3.6, 1.3.99.-, 1.3.99.13), encoded by fre:Franean1_4497 or ajn:BVL33_01335 or ahl:AHTJS_11720 or bme:BMEII0495 or pbf:CFX0092_A0395 or ajn:BVL33_14955 or ads:FPL17_04005 or ret:RHE_CH00557 or ahl:AHTJS_07470 or ajn:BVL33_14950 or tsm:ASU32_13975.
- (2E)-Decenoyl-CoA + FADH2 => Decanoyl-CoA + FAD in the cytosol. Decanoyl-CoA:(acceptor) 2,3-oxidoreductase (EC 1.3.3.6, 1.3.99.-, 1.3.99.13), encoded by fre:Franean1_4497 or ajn:BVL33_01335 or ahl:AHTJS_11720 or bme:BMEII0495 or pbf:CFX0092_A0395 or ajn:BVL33_14955 or ads:FPL17_04005 or ret:RHE_CH00557 or ahl:AHTJS_07470 or ajn:BVL33_14950 or tsm:ASU32_13975.
- 1-Alcohol + NAD <=> RCHO + NADH + H+ in the cytosol. primary_alcohol:NAD+ oxidoreductase (EC 1.1.1.1, 1.1.1.71), encoded by ads:FPL17_06590 or bcg:BCG9842_B1741 or ahl:AHTJS_11725 or ads:FPL17_04755 or hya:HY04AAS1_1631 or ads:FPL17_18750 or reh:H16_B1699 or ret:RHE_CH00460.
- H2O + NAD + RCHO <=> Fatty acid + NADH + 2 H+ in the cytosol. Aldehyde:NAD+ oxidoreductase (EC 1.2.1.3, 1.2.1.5), encoded by bxe:Bxe_A0172.
- cis,cis-3,6-Dodecadienoyl-CoA <=> trans,cis-Lauro-2,6-dienoyl-CoA in the cytosol. cis,cis-3,6-Dodecadienoyl-CoA delta3-cis-delta2-trans-isomerase (EC 5.3.3.8), encoded by ads:FPL17_12680 or ajn:BVL33_08315.